KBase model GCF_000212375.1, a genome-scale metabolic model of Porphyromonas asaccharolytica DSM 20707: subsystems with one or two reactions
The model file names no subsystems; reactions are grouped by the subsystem or pathway that their identifiers have in BiGG, VMH, KEGG or MetaCyc, so a group may be only a fragment of its pathway.

- NADP + (S)-3-Hydroxybutyryl-CoA <=> NADPH + H+ + Acetoacetyl-CoA in the cytosol. (S)-3-Hydroxybutanoyl-CoA:NADP+ oxidoreductase (EC 1.1.1.157), encoded by PORAS_RS08230 and PORAS_RS02855.
Subsystem: Benzoate degradation

- S-Ribosylhomocysteine => Homocysteine + 4-5-dihydroxy-2-3-pentanedione in the cytosol. S-ribosylhomocysteine lyase (EC 4.4.1.21), encoded by PORAS_RS00395.
Subsystem: S-adenosyl-L-methionine cycle I

- ATP + Acetate <=> ADP + Acetylphosphate in the cytosol. ATP:acetate phosphotransferase (EC 2.7.2.1, 2.7.2.15), encoded by PORAS_RS08530.
- Phosphate + Acetyl-CoA <=> CoA + Acetylphosphate in the cytosol. acetyl-CoA:phosphate acetyltransferase (EC 2.3.1.8), encoded by pta [PORAS_RS08535].
Subsystem: Taurine and hypotaurine metabolism

- H2O [cytosol] => H2O [extracellular space]. H2Ot5, no gene assigned.
Subsystem: Transport, Vacuolar

- S-Dihydroorotate + Menaquinone 8 => Orotate + Menaquinol 8 in the cytosol. dihydroorotic acid (menaquinone-8) (EC 1.3.3.1), encoded by PORAS_RS06495 and PORAS_RS06490.
Subsystem: Purine and Pyrimidine Biosynthesis

- Isopentenyldiphosphate + all-trans-Hexaprenyl diphosphate => PPi + H+ + all-trans-Heptaprenyl diphosphate in the cytosol. trans-hexaprenyltranstransferase (EC 2.5.1.-, 2.5.1.30), encoded by PORAS_RS00120.
Subsystem: Teichoic acid biosynthesis

- NAD + L-Malate <=> NADH + Oxaloacetate + H+ in the cytosol. (S)-malate:NAD+ oxidoreductase (EC 1.1.1.299, 1.1.1.37), encoded by PORAS_RS03470.
- L-Malate <=> H2O + Fumarate in the cytosol. (S)-malate hydro-lyase (fumarate-forming) (EC 4.2.1.2), encoded by (PORAS_RS01895 and PORAS_RS01890) or PORAS_RS08575.
Subsystem: Citrate cycle (TCA cycle)

- Sedoheptulose 1,7-bisphosphate <=> Glycerone-phosphate + D-Erythrose4-phosphate in the cytosol. Sedoheptulose 1,7-bisphosphate D-glyceraldehyde-3-phosphate-lyase (EC 4.1.2.-, 4.1.2.13), encoded by PORAS_RS05905.
- D-fructose-6-phosphate + Glyceraldehyde3-phosphate <=> D-Xylulose5-phosphate + D-Erythrose4-phosphate in the cytosol. D-Fructose 6-phosphate:D-glyceraldehyde-3-phosphate glycolaldehyde transferase (EC 2.2.1.1), encoded by PORAS_RS01245.
Subsystem: Carbon fixation in photosynthetic organisms

- ATP + D-Tagatose 6-phosphate <=> ADP + H+ + D-Tagatose 1,6-biphosphate in the cytosol. ATP:D-tagatose-6-phosphate 1-phosphotransferase (EC 2.7.1.11, 2.7.1.144, 2.7.1.56), encoded by pfkA [PORAS_RS05670].
- UDP-glucose <=> UDP-galactose in the cytosol. UDPglucose 4-epimerase (EC 5.1.3.2), encoded by PORAS_RS04790 and galE [PORAS_RS07020].
Subsystem: Galactose metabolism

- 2 H+ + 2 O2- => O2 + H2O2 in the cytosol. Superoxide:superoxide oxidoreductase (EC 1.15.1.1), encoded by PORAS_RS03475.
Subsystem: superoxide radicals degradation

- H2O + GTP => Formate + H+ + 7,8-Dihydroneopterin 3'-triphosphate in the cytosol. GTP 7,8-8,9-dihydrolase (EC 3.5.4.16), encoded by folE [PORAS_RS05690].
- 1-4-Dihydroxy-2-naphthoate + Farnesylfarnesylgeraniol => CO2 + PPi + 2-Demethylmenaquinol 8 in the cytosol. 1,4-dihydroxy-2-naphthoate octaprenyltransferase (EC 2.5.1.74), no gene assigned.
Subsystem: superpathway of chorismate metabolism

- Fumarate + Menaquinol 8 <=> Succinate + Menaquinone 8 in the cytosol. fumarate reductase (EC 1.3.99.1), encoded by PORAS_RS05760 or (PORAS_RS05765 and PORAS_RS05760).
- Fumarate + 2-Demethylmenaquinol 8 <=> Succinate + 2-Demethylmenaquinone 8 in the cytosol. fumarate reductase (EC 1.3.99.1), encoded by PORAS_RS05760 or (PORAS_RS05765 and PORAS_RS05760).
Subsystem: Citric Acid Cycle

- Isopentenyldiphosphate + Farnesyldiphosphate => PPi + H+ + trans,trans,cis-Geranylgeranyl diphosphate in the cytosol. Farnesyl diphosphate:Isopentenyl diphosphate farnesyl cistransferase (EC 2.5.1.-), encoded by PORAS_RS05815.
Subsystem: rubber biosynthesis

- H2O + L-Tryptophan => NH3 + Pyruvate + indol in the cytosol. L-tryptophan indole-lyase (deaminating; pyruvate-forming) (EC 4.1.99.1), encoded by tnaA [PORAS_RS01645].
Subsystem: Tryptophan metabolism

- H2O + Cys-Gly <=> Glycine + L-Cysteine in the cytosol. L-cysteinylglycine dipeptidase (EC 3.4.11.1, 3.4.11.2, 3.4.11.23), encoded by map [PORAS_RS01710] or (PORAS_RS08415 and PORAS_RS05055).
- L-Glutamate + Cys-Gly => H2O + GSH in the cytosol. glutathione gamma-glutamylaminopeptidase (EC 2.3.2.2, 3.4.19.13), no gene assigned.
Subsystem: Glutathione metabolism

- L-Alanine <=> D-Alanine in the cytosol. alanine racemase (EC 5.1.1.1), encoded by PORAS_RS06760.
- ATP + 2 D-Alanine => ADP + Phosphate + H+ + Ala-Ala in the cytosol. D-AlanineD-Alanine ligase (ADP-forming) (EC 6.3.2.4), no gene assigned.
Subsystem: D-Alanine metabolism

- Succinyl-CoA + Acetoacetate <=> Succinate + Acetoacetyl-CoA in the cytosol. succinyl-CoA:acetoacetate CoA-transferase (EC 2.8.3.5), encoded by PORAS_RS02830 and PORAS_RS02785.
- H2O + Acetyl-CoA + Acetoacetyl-CoA => CoA + H+ + HMG-CoA in the cytosol. acetyl-CoA:acetoacetyl-CoA C-acetyltransferase (thioester-hydrolysing, carboxymethyl-forming) (EC 2.3.3.10, 4.1.3.5), no gene assigned.
Subsystem: Synthesis and degradation of ketone bodies

- Isopentenyldiphosphate + Geranylgeranyl diphosphate => PPi + H+ + pendp in the cytosol. geranylgeranyl-diphosphate:isopentenyl-diphosphate transtransferase (EC 2.5.1.81), encoded by PORAS_RS00120.
Subsystem: ophiobolin F biosynthesis

- Succinate + Ubiquinone-8 <=> Fumarate + Ubiquinol-8 in the cytosol. fumarate reductase complex (i.e. FRD, involved in anaerobic respiration, repressed in aerobic respiration) (EC 1.3.5.1, 1.3.99.1), encoded by PORAS_RS05760 or (PORAS_RS05765 and PORAS_RS05760).
Subsystem: aerobic respiration I (cytochrome c)

- Isopentenyldiphosphate + pendp => PPi + H+ + all-trans-Hexaprenyl diphosphate in the cytosol. PPTT (EC 2.5.1.-, 2.5.1.33), encoded by PORAS_RS00120.
Subsystem: Quinone Biosynthesis

- Phosphate [extracellular space] + 3 Na+ [extracellular space] <=> Phosphate [cytosol] + 3 Na+ [cytosol]. phosphate transport in/out via three Na+ symporter (EC 2.A.58.-.-), encoded by PORAS_RS00510.
- Ca2+ [extracellular space] + H+ [cytosol] => Ca2+ [cytosol] + H+ [extracellular space]. calcium transport in/out via proton antiporter (EC 2.A.19.-.-), no gene assigned.
Subsystem: Transport, extracellular

- L-Aspartate + H+ => CO2 + beta-Alanine in the cytosol. L-aspartate 1-carboxy-lyase (beta-alanine-forming) (EC 4.1.1.11, 4.1.1.15), encoded by panD [PORAS_RS00920].
- ATP + beta-Alanine + Pantoate => PPi + AMP + 2 H+ + PAN in the cytosol. (R)-Pantoate:beta-alanine ligase (AMP-forming) (EC 6.3.2.1), encoded by panC [PORAS_RS07930].
Subsystem: beta-Alanine metabolism

- ATP + CoA + ocdca => PPi + AMP + H+ + strcoa in the cytosol. acyl-coenzyme A ligase (EC 6.2.1.3), encoded by PORAS_RS07215 and PORAS_RS08545 and PORAS_RS01610.
- ATP + CoA + Myristic acid => PPi + AMP + H+ + Myristoyl-CoA in the cytosol. acyl-coenzyme A ligase (EC 6.2.1.3), encoded by PORAS_RS07215 and PORAS_RS08545 and PORAS_RS01610.
Subsystem: long-chain fatty acid activation

- CO2 + H+ + Succinyl-CoA + Reducedferredoxin <=> CoA + 2-Oxoglutarate + Oxidizedferredoxin in the cytosol. 2-oxoglutarate synthase (rev) (EC 1.2.7.3), encoded by (PORAS_RS02505 and PORAS_RS06595) or PORAS_RS06585 or (PORAS_RS02510 and PORAS_RS06590).
Subsystem: Central Metabolism

- Fumarate + FADH2 => FAD + Succinate + H+ in the cytosol. Succinate:(acceptor) oxidoreductase (EC 1.3.99.1), encoded by PORAS_RS05765 and PORAS_RS05760.
Subsystem: Carbon fixation pathways in prokaryotes

- NAD + Glycerol <=> NADH + H+ + D-Glyceraldehyde in the cytosol. Glycerol:NAD+ oxidoreductase (EC 1.1.1.-, 1.1.1.1, 1.1.1.21), encoded by PORAS_RS02170.
Subsystem: Glycerolipid metabolism

- H+ [extracellular space] + K+ [cytosol] <=> H+ [cytosol] + K+ [extracellular space]. potassium transport out via proton antiport (EC 2.A.37.-.-), encoded by PORAS_RS03365 or trkA [PORAS_RS03360].
Subsystem: Channel-type facilitator

- AMP + Triphosphate <=> ADP + PPi in the cytosol. adenylate kinase (Inorganic triphosphate), encoded by PORAS_RS02380.
Subsystem: Nucleotide Metabolism

- H2O + 4-Nitrophenyl phosphate => Phosphate + PNP in the cytosol. 4-Nitrophenyl phosphate phosphohydrolase (EC 3.1.3.1, 3.1.3.2, 3.1.3.41), encoded by PORAS_RS08470.
Subsystem: Aminobenzoate degradation

- S-Dihydroorotate + Ubiquinone-8 => Orotate + Ubiquinol-8 in the cytosol. (S)-dihydroorotate:quinone oxidoreductase (EC 1.3.3.1, 1.3.5.2), encoded by PORAS_RS06495 and PORAS_RS06490.
Subsystem: superpathway of histidine, purine, and pyrimidine biosynthesis

- ATP + Sedoheptulose7-phosphate <=> ADP + H+ + Sedoheptulose 1,7-bisphosphate in the cytosol. ATP:Sedoheptulose 7-phosphate 1-phosphotransferase (EC 2.7.1.11), encoded by pfkA [PORAS_RS05670].
Subsystem: sedoheptulose bisphosphate bypass

- ATP + CoA + octadecenoate <=> PPi + AMP + Octadecenoyl-CoA in the cytosol. fatty-acid--CoA ligase (octadecenoate), encoded by PORAS_RS07215 and PORAS_RS08545 and PORAS_RS01610.
Subsystem: Fatty acid activation

- 3 H+ + kdo2-lipid a + ADP-L-glycero-D-manno-heptose => ADP + heptosyl-kdo2-lipidA in the cytosol. heptosyltransferase I (LPS core synthesis) (EC 2.4.-.-), no gene assigned.
- ADP-L-glycero-D-manno-heptose + heptosyl-kdo2-lipidA => ADP + heptosyl-heptosyl-kdo2-lipidA in the cytosol. heptosyltransferase II (LPS core synthesis) (EC 2.-.-.-), no gene assigned.
Subsystem: Lipid A-core biosynthesis (E. coli K-12)

- D-Ribulose5-phosphate => D-Arabinose5-phosphate in the cytosol. D-arabinose-5-phosphate aldose-ketose-isomerase (EC 5.3.1.13), no gene assigned.
Subsystem: superpathway of (Kdo)2-lipid A biosynthesis

- Glycerol-3-phosphate + strcoa => CoA + 1-octadecanoyl-sn-glycerol 3-phosphate in the cytosol. acyl-CoA:sn-glycerol-3-phosphate 1-O-acyltransferase (EC 2.3.1.15), no gene assigned.
Subsystem: superpathway of phospholipid biosynthesis I (bacteria)

- H2O + NADP + p-Hydroxybenzaldehyde => NADPH + 2 H+ + 4-Hydroxybenzoate in the cytosol. 4-Hydroxybenzaldehyde:NADP+ oxidoreductase (EC 1.2.1.7), no gene assigned.
Subsystem: Toluene degradation

- H2O + NAD + Formaldehyde + XAN => NADH + O2 + H+ + 3-Methylxanthine in the cytosol. rxn07757 (EC 1.13.12.-), no gene assigned.
- H2O + NADP + Formaldehyde + 3-Methylxanthine => NADPH + O2 + H+ + Theophylline in the cytosol. rxn07764 (EC 1.13.12.-), no gene assigned.
Subsystem: Caffeine metabolism

- H2O + 5-10-Methylenetetrahydrofolate => Formaldehyde + Tetrahydrofolate in the cytosol. formaldehyde thf binding, no gene assigned.
Subsystem: formaldehyde assimilation I (serine pathway)

- CO2 + NH3 + Ornithine => H2O + 2 H+ + Citrulline in the cytosol. L-Citrulline N5-carbamoyldihydrolase (EC 3.5.1.20), no gene assigned.
Subsystem: L-proline biosynthesis II (from arginine)

- NADPH + H+ + 2-Aceto-2-hydroxybutanoate => NADP + 2,3-Dihydroxy-3-methylvalerate in the cytosol. ketol-acid reductoisomerase (2-Acetolactate) (EC 1.1.1.86), no gene assigned.
Subsystem: superpathway of branched chain amino acid biosynthesis

- 2 H2O + NADP + Octadecenoyl-CoA => NADPH + O2 + 2 H+ + strcoa in the cytosol. stearoyl-CoA desaturase (n-C18:0CoA -> n-C18:1CoA), no gene assigned.
Subsystem: Fatty Acid Metabolism

- NH3 + H+ + 2-Oxobutyrate + H2S => H2O + Homocysteine in the cytosol. L-homocysteine hydrogen-sulfide-lyase (deaminating; 2-oxobutanoate-forming) (EC 4.4.1.2), no gene assigned.
Subsystem: Sulfur metabolism

- 7 H2O + 15 NADP + 9 CoA + 8 CO2 + octadecenoate => 15 NADPH + Acetyl-CoA + 22 H+ + 8 Malonyl-CoA in the cytosol. b-ketoacyl synthetase (n-C18:1), no gene assigned.
Subsystem: Fatty acid synthesis

- Pyruvate + L-Aspartate4-semialdehyde => 2 H2O + H+ + Dihydrodipicolinate in the cytosol. L-Aspartate-4-semialdehyde hydro-lyase (adding pyruvate and cyclizing) (EC 4.2.1.52), no gene assigned.
Subsystem: L-lysine biosynthesis I

- NADPH + L-Glutamate + 2 H+ => H2O + NADP + L-Glutamate5-semialdehyde in the cytosol. D1-pyrroline-5-carboxylate dehydrogenase, mitochondrial, no gene assigned.
Subsystem: Proline Metabolism

- D-Glucose [extracellular space] + H+ [extracellular space] => D-Glucose [cytosol] + H+ [cytosol]. D-glucose transport in via proton symport, no gene assigned.
Subsystem: 1,3-propanediol biosynthesis (engineered)